Microbial metabolism in diverse environments - Shewanella marisflavi (part 1 of 2)
KEGG pathway smav01120
Organism: Shewanella marisflavi (Prokaryotes > Bacteria > other Gammaproteobacteria > Shewanella)
Derived from the reference map by orthology, which does not show that the pathway is active here.
Class: Pathway map

Pentose phosphate pathway (Pentose phosphate cycle) (module M00004, complete in this genome)
Step 1: beta-D-Glucose 6-phosphate <=> D-Glucono-1,5-lactone 6-phosphate. beta-D-Glucose 6-phosphate + NADP+ <=> D-Glucono-1,5-lactone 6-phosphate + NADPH + H+ (R02736, EC 1.1.1.363, 1.1.1.49). Catalysed by glucose-6-phosphate 1-dehydrogenase: zwf (CFF01_09085). Alternatively: beta-D-Glucose 6-phosphate + NAD+ <=> D-Glucono-1,5-lactone 6-phosphate + NADH + H+ (R10907, EC 1.1.1.363). Catalysed by glucose-6-phosphate 1-dehydrogenase: zwf.
Step 2: D-Glucono-1,5-lactone 6-phosphate <=> 6-Phospho-D-gluconate. D-Glucono-1,5-lactone 6-phosphate + H2O <=> 6-Phospho-D-gluconate (R02035, EC 3.1.1.31). Catalysed by 6-phosphogluconolactonase: pgl (CFF01_09090).
Step 3: 6-Phospho-D-gluconate <=> D-Ribulose 5-phosphate. 6-Phospho-D-gluconate + NADP+ <=> D-Ribulose 5-phosphate + CO2 + NADPH + H+ (R01528, EC 1.1.1.44). Catalysed by 6-phosphogluconate dehydrogenase: CFF01_06500. Alternatively: 6-Phospho-D-gluconate + NAD+ <=> D-Ribulose 5-phosphate + CO2 + NADH + H+ (R10221, EC 1.1.1.343). Catalysed by 6-phosphogluconate dehydrogenase: CFF01_06500.
Step 4: D-Ribulose 5-phosphate <=> D-Xylulose 5-phosphate (R01529, EC 5.1.3.1). Catalysed by ribulose-phosphate 3-epimerase: CFF01_01105.
Step 5: From the product of step 3: D-Ribulose 5-phosphate <=> D-Ribose 5-phosphate. D-Ribose 5-phosphate <=> D-Ribulose 5-phosphate (R01056, EC 5.3.1.6). Catalysed by ribose 5-phosphate isomerase A: CFF01_15375.
Step 6: D-Ribose 5-phosphate + D-Xylulose 5-phosphate <=> Sedoheptulose 7-phosphate + D-Glyceraldehyde 3-phosphate. Sedoheptulose 7-phosphate + D-Glyceraldehyde 3-phosphate <=> D-Ribose 5-phosphate + D-Xylulose 5-phosphate (R01641, EC 2.2.1.1). Catalysed by transketolase: tkt (CFF01_03630).
Step 7: Sedoheptulose 7-phosphate + D-Glyceraldehyde 3-phosphate <=> D-Erythrose 4-phosphate + D-Fructose 6-phosphate (R08575, EC 2.2.1.2). Catalysed by transaldolase: tal (CFF01_13955).
Step 8: D-Erythrose 4-phosphate + D-Xylulose 5-phosphate <=> D-Fructose 6-phosphate + D-Glyceraldehyde 3-phosphate. D-Fructose 6-phosphate + D-Glyceraldehyde 3-phosphate <=> D-Erythrose 4-phosphate + D-Xylulose 5-phosphate (R01067, EC 2.2.1.1). Catalysed by transketolase: tkt.
Step 9: D-Fructose 6-phosphate <=> alpha-D-Glucose 6-phosphate. alpha-D-Glucose 6-phosphate <=> D-Fructose 6-phosphate (R13199, EC 5.3.1.9). Catalysed by glucose-6-phosphate isomerase: CFF01_13960.
Step 10: alpha-D-Glucose 6-phosphate <=> beta-D-Glucose 6-phosphate (R02739, EC 5.1.3.15, 5.3.1.9). Catalysed by glucose-6-phosphate 1-epimerase: CFF01_08405; glucose-6-phosphate isomerase: CFF01_13960.

Methylcitrate cycle (module M00982, complete in this genome)
Step 1: Oxaloacetate + Propanoyl-CoA <=> 2-Methylcitrate. 2-Methylcitrate + CoA <=> Propanoyl-CoA + Oxaloacetate + H2O (R00931, EC 2.3.3.5). Catalysed by 2-methylcitrate synthase: CFF01_10270.
Step 2: 2-Methylcitrate <=> 2-Methyl-trans-aconitate. 2-Methylcitrate <=> 2-Methyl-trans-aconitate + H2O (R11263, EC 4.2.1.117). Catalysed by 2-methylcitrate dehydratase (2-methyl-trans-aconitate forming): CFF01_10265.
Step 3: 2-Methyl-trans-aconitate <=> (Z)-But-2-ene-1,2,3-tricarboxylate (R11264, EC 5.3.3.-). Catalysed by 2-methylaconitate isomerase: prpF (CFF01_10260).
Step 4: (Z)-But-2-ene-1,2,3-tricarboxylate <=> (2S,3R)-3-Hydroxybutane-1,2,3-tricarboxylate. (2S,3R)-3-Hydroxybutane-1,2,3-tricarboxylate <=> (Z)-But-2-ene-1,2,3-tricarboxylate + H2O (R04425, EC 4.2.1.99). Catalysed by aconitate hydratase 2 / 2-methylisocitrate dehydratase: acnB (CFF01_16795).
Step 5: (2S,3R)-3-Hydroxybutane-1,2,3-tricarboxylate <=> Succinate. (2S,3R)-3-Hydroxybutane-1,2,3-tricarboxylate <=> Pyruvate + Succinate (R00409, EC 4.1.3.30). Catalysed by isocitrate/methylisocitrate lyase: CFF01_13085; methylisocitrate lyase: CFF01_10275.
Step 6: Succinate <=> Fumarate. Quinone + Succinate <=> Hydroquinone + Fumarate (R02164, EC 1.3.5.1). Catalysed by succinate dehydrogenase flavoprotein subunit: CFF01_01650; succinate dehydrogenase flavoprotein subunit: CFF01_11080; succinate dehydrogenase iron-sulfur subunit: sdhB (CFF01_11075); succinate dehydrogenase cytochrome b subunit: CFF01_11090; succinate dehydrogenase membrane anchor subunit: sdhD (CFF01_11085); succinate dehydrogenase iron-sulfur subunit: frdB (CFF01_01655); succinate dehydrogenase subunit C: CFF01_01640, CFF01_01645.
Step 7: Fumarate <=> (S)-Malate. (S)-Malate <=> Fumarate + H2O (R01082, EC 4.2.1.2). Catalysed by fumarate hydratase, class I: CFF01_09820; fumarate hydratase, class II: aspA (CFF01_00325).
Step 8: (S)-Malate <=> Oxaloacetate. (S)-Malate + NAD+ <=> Oxaloacetate + NADH + H+ (R00342, EC 1.1.1.37). Catalysed by malate dehydrogenase: CFF01_15170.

Entner-Doudoroff pathway, glucose-6P => glyceraldehyde-3P + pyruvate (module M00008, complete in this genome)
Step 1: beta-D-Glucose 6-phosphate <=> D-Glucono-1,5-lactone 6-phosphate. Reaction R02736 (zwf), as in step 1 of module M00004.
Step 2: D-Glucono-1,5-lactone 6-phosphate <=> 6-Phospho-D-gluconate. Reaction R02035 (pgl), as in step 2 of module M00004.
Step 3: 6-Phospho-D-gluconate <=> 2-Dehydro-3-deoxy-6-phospho-D-gluconate. 6-Phospho-D-gluconate <=> 2-Dehydro-3-deoxy-6-phospho-D-gluconate + H2O (R02036, EC 4.2.1.12). Catalysed by phosphogluconate dehydratase: CFF01_09095.
Step 4: 2-Dehydro-3-deoxy-6-phospho-D-gluconate <=> D-Glyceraldehyde 3-phosphate + Pyruvate (R05605, EC 4.1.2.14). Catalysed by 2-dehydro-3-deoxyphosphogluconate aldolase / (4S)-4-hydroxy-2-oxoglutarate aldolase: CFF01_09100.

Assimilatory sulfate reduction, sulfate => H2S (module M00176, complete in this genome)
Step 1: Sulfate <=> Adenylyl sulfate. ATP + Sulfate <=> Diphosphate + Adenylyl sulfate (R00529, EC 2.7.7.4). Catalysed by sulfate adenylyltransferase subunit 1: CFF01_12340; sulfate adenylyltransferase subunit 2: CFF01_12345.
Step 2: Adenylyl sulfate <=> 3'-Phosphoadenylyl sulfate. ATP + Adenylyl sulfate <=> ADP + 3'-Phosphoadenylyl sulfate (R00509, EC 2.7.1.25). Catalysed by adenylylsulfate kinase: cysC (CFF01_12330).
Step 3: 3'-Phosphoadenylyl sulfate <=> Sulfite. Thioredoxin + 3'-Phosphoadenylyl sulfate <=> Thioredoxin disulfide + Sulfite + Adenosine 3',5'-bisphosphate (R02021, EC 1.8.4.8). Catalysed by phosphoadenosine phosphosulfate reductase: CFF01_03210.
Step 4: Sulfite <=> Hydrogen sulfide. Hydrogen sulfide + 3 NADP+ + 3 H2O <=> Sulfite + 3 NADPH + 3 H+ (R00858, EC 1.8.1.2). Catalysed by sulfite reductase (NADPH) flavoprotein alpha-component: CFF01_03200; sulfite reductase (NADPH) hemoprotein beta-component: cysI (CFF01_03205).

Dissimilatory nitrate reduction, nitrate => ammonia (module M00530, complete in this genome)
Step 1: Nitrate => Nitrite. Nitrite + Acceptor + H2O <=> Nitrate + Reduced acceptor (R00798, EC 1.7.99.-). Catalysed by assimilatory nitrate reductase catalytic subunit: CFF01_18890; nitrate reductase (cytochrome): CFF01_10540, CFF01_14855; nitrate reductase (cytochrome), electron transfer subunit: CFF01_10535, CFF01_14870. Alternatively: 2 Ferrocytochrome + Nitrate <=> 2 Ferricytochrome + Nitrite + H2O (R03071, EC 1.9.6.1). Catalysed by nitrate reductase (cytochrome): CFF01_10540, CFF01_14855.
Step 2: Nitrite <=> Ammonia. Ammonia + 3 NAD+ + 2 H2O <=> Nitrite + 3 NADH + 3 H+ (R00787, EC 1.7.1.15). Catalysed by nitrite reductase (NADH) large subunit: CFF01_18880; nitrite reductase (NADH) small subunit: nirD (CFF01_18875). Alternatively: Ammonia + 2 H2O + 6 Ferricytochrome c <=> Nitrite + 6 Ferrocytochrome c + 6 H+ (R05712, EC 1.7.2.2). Catalysed by nitrite reductase (cytochrome c-552): CFF01_02425, CFF01_03375, nrfA (CFF01_15285).

Phosphate acetyltransferase-acetate kinase pathway, acetyl-CoA => acetate (module M00579, complete in this genome)
Step 1: Acetyl-CoA <=> Acetyl phosphate. Acetyl-CoA + Orthophosphate <=> CoA + Acetyl phosphate (R00230, EC 2.3.1.8). Catalysed by phosphate acetyltransferase: CFF01_07335.
Step 2: Acetyl phosphate <=> Acetate. ATP + Acetate <=> ADP + Acetyl phosphate (R00315, EC 2.7.2.1). Catalysed by acetate kinase: CFF01_07340.

Reductive pentose phosphate cycle (Calvin cycle) (module M00165, partly present)
Step 1: CO2 + D-Ribulose 1,5-bisphosphate <=> 3-Phospho-D-glycerate. Reaction R00024. No gene is listed for this step.
Step 2: 3-Phospho-D-glycerate <=> 3-Phospho-D-glyceroyl phosphate. ATP + 3-Phospho-D-glycerate <=> ADP + 3-Phospho-D-glyceroyl phosphate (R01512, EC 2.7.2.3). Catalysed by phosphoglycerate kinase: pgk (CFF01_03640).
Step 3: 3-Phospho-D-glyceroyl phosphate <=> D-Glyceraldehyde 3-phosphate. D-Glyceraldehyde 3-phosphate + Orthophosphate + NAD+ <=> 3-Phospho-D-glyceroyl phosphate + NADH + H+ (R01061, EC 1.2.1.12). Catalysed by glyceraldehyde 3-phosphate dehydrogenase (phosphorylating): gap (CFF01_09325), gap (CFF01_09335).
Step 4: D-Glyceraldehyde 3-phosphate <=> Glycerone phosphate (R01015, EC 5.3.1.1). Catalysed by triosephosphate isomerase (TIM): CFF01_05235.
Step 5: D-Glyceraldehyde 3-phosphate + Glycerone phosphate <=> D-Fructose 1,6-bisphosphate. D-Fructose 1,6-bisphosphate <=> Glycerone phosphate + D-Glyceraldehyde 3-phosphate (R01068, EC 4.1.2.13). Catalysed by fructose-bisphosphate aldolase, class II: CFF01_03650.
Step 6: D-Fructose 1,6-bisphosphate <=> D-Fructose 6-phosphate. D-Fructose 1,6-bisphosphate + H2O <=> D-Fructose 6-phosphate + Orthophosphate (R00762, EC 3.1.3.11). Catalysed by fructose-1,6-bisphosphatase I: CFF01_15625.
Step 7: D-Fructose 6-phosphate + D-Glyceraldehyde 3-phosphate <=> D-Erythrose 4-phosphate + D-Xylulose 5-phosphate. Reaction R01067 (tkt), as in step 8 of module M00004.
Step 8: D-Erythrose 4-phosphate + Glycerone phosphate <=> Sedoheptulose 1,7-bisphosphate. Sedoheptulose 1,7-bisphosphate <=> Glycerone phosphate + D-Erythrose 4-phosphate (R01829, EC 4.1.2.13). Catalysed by fructose-bisphosphate aldolase, class II: CFF01_03650.
Step 9: From the product of step 7: D-Erythrose 4-phosphate + D-Fructose 6-phosphate <=> Sedoheptulose 7-phosphate + D-Glyceraldehyde 3-phosphate. Reaction R08575 (tal), as in step 7 of module M00004.
Step 10: From the product of step 8: Sedoheptulose 1,7-bisphosphate <=> Sedoheptulose 7-phosphate. Reaction R01845. No gene is listed for this step.
Step 11: Sedoheptulose 7-phosphate + D-Glyceraldehyde 3-phosphate <=> D-Ribose 5-phosphate + D-Xylulose 5-phosphate. Reaction R01641 (tkt), as in step 6 of module M00004.
Step 12: D-Ribose 5-phosphate <=> D-Ribulose 5-phosphate. Reaction R01056 (CFF01_15375), as in step 5 of module M00004.
Step 13: From the product of step 11: D-Xylulose 5-phosphate <=> D-Ribulose 5-phosphate. Reaction R01529 (CFF01_01105), as in step 4 of module M00004.
Step 14: D-Ribulose 5-phosphate <=> D-Ribulose 1,5-bisphosphate. ATP + D-Ribulose 5-phosphate <=> ADP + D-Ribulose 1,5-bisphosphate (R01523, EC 2.7.1.19). Catalysed by phosphoribulokinase: CFF01_02885.

Reductive citrate cycle (Arnon-Buchanan cycle) (module M00173, partly present)
Step 1: Acetyl-CoA <=> Pyruvate. Reaction R01196 or R10866. No gene is listed for this step.
Step 2: Pyruvate <=> Phosphoenolpyruvate. ATP + Pyruvate + H2O <=> AMP + Phosphoenolpyruvate + Orthophosphate (R00199, EC 2.7.9.2). Catalysed by pyruvate, water dikinase: CFF01_11595.
Step 3: Phosphoenolpyruvate <=> Oxaloacetate. Orthophosphate + Oxaloacetate <=> H2O + Phosphoenolpyruvate + CO2 (R00345, EC 4.1.1.31). Catalysed by phosphoenolpyruvate carboxylase: CFF01_01010.
Step 4: Oxaloacetate <=> (S)-Malate. Reaction R00342 (CFF01_15170), as in step 8 of module M00982.
Step 5: (S)-Malate <=> Fumarate. Reaction R01082 (CFF01_09820, aspA), as in step 7 of module M00982.
Step 6: Fumarate <=> Succinate. Reaction R02164 (CFF01_01650, CFF01_11080, sdhB, CFF01_11090, sdhD, frdB, CFF01_01640, CFF01_01645), as in step 6 of module M00982.
Step 7: Succinate <=> Succinyl-CoA. ATP + Succinate + CoA <=> ADP + Orthophosphate + Succinyl-CoA (R00405, EC 6.2.1.5). Catalysed by succinyl-CoA synthetase alpha subunit: CFF01_11055; succinyl-CoA synthetase beta subunit: CFF01_11060.
Step 8: Succinyl-CoA <=> 2-Oxoglutarate. Reaction R01197. No gene is listed for this step.
Step 9: 2-Oxoglutarate <=> Isocitrate. Isocitrate + NADP+ <=> 2-Oxoglutarate + CO2 + NADPH + H+ (R00267, EC 1.1.1.42). Catalysed by isocitrate dehydrogenase: CFF01_11530.
Step 10: Isocitrate <=> cis-Aconitate. Isocitrate <=> cis-Aconitate + H2O (R01900, EC 4.2.1.3). Catalysed by aconitate hydratase 2 / 2-methylisocitrate dehydratase: acnB.
Step 11: cis-Aconitate <=> Citrate. Citrate <=> cis-Aconitate + H2O (R01325, EC 4.2.1.3). Catalysed by aconitate hydratase 2 / 2-methylisocitrate dehydratase: acnB.
Step 12: Citrate <=> (3S)-Citryl-CoA. Reaction R01322. No gene is listed for this step.
Step 13: (3S)-Citryl-CoA <=> Oxaloacetate + Acetyl-CoA. Reaction R00354. No gene is listed for this step.

Formaldehyde assimilation, serine pathway (module M00346, partly present)
Step 1: Glycine <=> L-Serine. 5,10-Methylenetetrahydrofolate + Glycine + H2O <=> Tetrahydrofolate + L-Serine (R00945, EC 2.1.2.1). Catalysed by glycine hydroxymethyltransferase: glyA (CFF01_13470).
Step 2: L-Serine <=> Hydroxypyruvate. L-Serine + Glyoxylate <=> Hydroxypyruvate + Glycine (R00588, EC 2.6.1.45). Catalysed by alanine-glyoxylate transaminase / serine-glyoxylate transaminase / serine-pyruvate transaminase: CFF01_01435.
Step 3: Hydroxypyruvate <=> D-Glycerate. D-Glycerate + NAD+ <=> Hydroxypyruvate + NADH + H+ (R01388, EC 1.1.1.29). Catalysed by glycerate dehydrogenase: CFF01_15070.
Step 4: D-Glycerate <=> 2-Phospho-D-glycerate. D-Glycerate + ATP <=> 2-Phospho-D-glycerate + ADP (R08572, EC 2.7.1.165). Catalysed by glycerate 2-kinase: CFF01_06620.
Step 5: 2-Phospho-D-glycerate <=> Phosphoenolpyruvate. 2-Phospho-D-glycerate <=> Phosphoenolpyruvate + H2O (R00658, EC 4.2.1.11). Catalysed by enolase 1/2/3: CFF01_13370.
Step 6: Phosphoenolpyruvate <=> Oxaloacetate. Reaction R00345 (CFF01_01010), as in step 3 of module M00173.
Step 7: Oxaloacetate <=> (S)-Malate. Reaction R00342 (CFF01_15170), as in step 8 of module M00982.
Step 8: (S)-Malate <=> L-Malyl-CoA. Reaction R01256. No gene is listed for this step.
Step 9: L-Malyl-CoA <=> Glyoxylate. Reaction R00473. No gene is listed for this step.
Step 10: Glyoxylate <=> Glycine. Reaction R00588 (CFF01_01435), as in step 2 of module M00346.

Denitrification, nitrate => nitrogen (module M00529, partly present)
Step 1: Nitrate <=> Nitrite. Reaction R00798 (CFF01_18890, CFF01_10540, CFF01_14855, CFF01_10535, CFF01_14870), as in step 1 of module M00530.
Alternative to step 1: Nitrate => Nitrite. Reaction R03071 (CFF01_10540, CFF01_14855), as in step 1 of module M00530.
Step 2: Nitrite <=> Nitric oxide. Nitric oxide + H2O + Ferricytochrome c <=> Nitrite + Ferrocytochrome c + H+ (R00783, EC 1.7.2.1). Catalysed by nitrite reductase (NO-forming): nirK (CFF01_16430). Alternatively: Nitric oxide + H2O + Oxidized azurin <=> Nitrite + Reduced azurin + H+ (R00785, EC 1.7.2.1). Catalysed by nitrite reductase (NO-forming): nirK.
Step 3: Nitric oxide <=> Nitrous oxide. 2 Nitric oxide + 2 Ferrocytochrome c + 2 H+ <=> Nitrous oxide + 2 Ferricytochrome c + H2O (R00294, EC 1.7.2.5). Catalysed by nitric oxide reductase subunit B: CFF01_03160.
Step 4: Nitrous oxide <=> Nitrogen. Reaction R02804. No gene is listed for this step.

Further reactions
Acetyl-CoA <=> Malonyl-CoA. ATP + Acetyl-CoA + HCO3- <=> ADP + Orthophosphate + Malonyl-CoA (R00742, EC 6.4.1.2). Catalysed by acetyl-CoA carboxylase, biotin carboxylase subunit: accC (CFF01_16575); acetyl-CoA carboxylase biotin carboxyl carrier protein: accB (CFF01_16570).
3-Hydroxypropionyl-CoA <=> Propenoyl-CoA. 3-Hydroxypropionyl-CoA <=> Propenoyl-CoA + H2O (R03045, EC 4.2.1.17). Catalysed by enoyl-CoA hydratase: CFF01_02730; 3-hydroxyacyl-CoA dehydrogenase / enoyl-CoA hydratase / 3-hydroxybutyryl-CoA epimerase: fadJ (CFF01_07180); 3-hydroxyacyl-CoA dehydrogenase / enoyl-CoA hydratase / 3-hydroxybutyryl-CoA epimerase / enoyl-CoA isomerase: fadB (CFF01_00100).
Propenoyl-CoA <=> Propanoyl-CoA. Propanoyl-CoA + NADP+ <=> Propenoyl-CoA + NADPH + H+ (R00919, EC 1.3.1.-). Catalysed by acrylyl-CoA reductase (NADPH): CFF01_17695.
Crotonoyl-CoA <=> (S)-3-Hydroxybutanoyl-CoA. (S)-3-Hydroxybutanoyl-CoA <=> Crotonoyl-CoA + H2O (R03026, EC 4.2.1.17). Catalysed by enoyl-CoA hydratase: CFF01_02730; 3-hydroxyacyl-CoA dehydrogenase / enoyl-CoA hydratase / 3-hydroxybutyryl-CoA epimerase: fadJ; 3-hydroxyacyl-CoA dehydrogenase / enoyl-CoA hydratase / 3-hydroxybutyryl-CoA epimerase / enoyl-CoA isomerase: fadB.
(S)-3-Hydroxybutanoyl-CoA <=> Acetoacetyl-CoA. (S)-3-Hydroxybutanoyl-CoA + NAD+ <=> Acetoacetyl-CoA + NADH + H+ (R01975, EC 1.1.1.35). Catalysed by 3-hydroxyacyl-CoA dehydrogenase / enoyl-CoA hydratase / 3-hydroxybutyryl-CoA epimerase: fadJ; 3-hydroxyacyl-CoA dehydrogenase / enoyl-CoA hydratase / 3-hydroxybutyryl-CoA epimerase / enoyl-CoA isomerase: fadB.
Acetoacetyl-CoA <=> Acetyl-CoA. 2 Acetyl-CoA <=> CoA + Acetoacetyl-CoA (R00238, EC 2.3.1.16, 2.3.1.9). Catalysed by acetyl-CoA C-acetyltransferase: CFF01_11015; acetyl-CoA acyltransferase: CFF01_00095, fadI (CFF01_07175).
Acetaldehyde <=> Acetyl-CoA. Acetaldehyde + CoA + NAD+ <=> Acetyl-CoA + NADH + H+ (R00228, EC 1.2.1.10). Catalysed by acetaldehyde dehydrogenase / alcohol dehydrogenase: CFF01_09800.
Oxaloacetate + Acetyl-CoA <=> Citrate. Citrate + CoA <=> Acetyl-CoA + H2O + Oxaloacetate (R00351, EC 2.3.3.1, 2.3.3.5). Catalysed by citrate synthase: CFF01_11095; 2-methylcitrate synthase: CFF01_10270.
Isocitrate <=> Oxalosuccinate. Isocitrate + NADP+ <=> Oxalosuccinate + NADPH + H+ (R01899, EC 1.1.1.42). Catalysed by isocitrate dehydrogenase: CFF01_11530.
Oxalosuccinate <=> 2-Oxoglutarate. Oxalosuccinate <=> 2-Oxoglutarate + CO2 (R00268, EC 1.1.1.42). Catalysed by isocitrate dehydrogenase: CFF01_11530.
2-Oxoglutarate <=> L-Glutamate. L-Glutamate + NADP+ + H2O <=> 2-Oxoglutarate + Ammonia + NADPH + H+ (R00248, EC 1.4.1.13). Catalysed by glutamate synthase (NADPH) large chain: CFF01_14255; glutamate synthase (NADPH) small chain: CFF01_14260.
5-Aminopentanoate <=> 5-Oxopentanoate. 5-Aminopentanoate + 2-Oxoglutarate <=> 5-Oxopentanoate + L-Glutamate (R02274, EC 2.6.1.48). Catalysed by 4-aminobutyrate aminotransferase / (S)-3-amino-2-methylpropionate transaminase / 5-aminovalerate transaminase: gabT (CFF01_15885).
5-Oxopentanoate <=> Glutarate. 5-Oxopentanoate + NAD+ + H2O <=> Glutarate + NADH + H+ (R02401, EC 1.2.1.20). Catalysed by succinate-semialdehyde dehydrogenase / glutarate-semialdehyde dehydrogenase: gabD (CFF01_15890).
Glutaryl-CoA <=> Crotonoyl-CoA. Glutaryl-CoA + Electron-transferring flavoprotein <=> Crotonoyl-CoA + Reduced electron-transferring flavoprotein + CO2 (R02488, EC 1.3.8.6). Catalysed by glutaryl-CoA dehydrogenase: CFF01_15015.
5-Carboxy-2-pentenoyl-CoA <=> (3S)-3-Hydroxyadipyl-CoA. 5-Carboxy-2-pentenoyl-CoA + H2O <=> (3S)-3-Hydroxyadipyl-CoA (R06942, EC 4.2.1.17). Catalysed by enoyl-CoA hydratase: CFF01_02730; 3-hydroxyacyl-CoA dehydrogenase / enoyl-CoA hydratase / 3-hydroxybutyryl-CoA epimerase: fadJ; 3-hydroxyacyl-CoA dehydrogenase / enoyl-CoA hydratase / 3-hydroxybutyryl-CoA epimerase / enoyl-CoA isomerase: fadB.
(3S)-3-Hydroxyadipyl-CoA <=> 3-Oxoadipyl-CoA. (3S)-3-Hydroxyadipyl-CoA + NAD+ <=> 3-Oxoadipyl-CoA + NADH + H+ (R06941, EC 1.1.1.35). Catalysed by 3-hydroxyacyl-CoA dehydrogenase / enoyl-CoA hydratase / 3-hydroxybutyryl-CoA epimerase: fadJ; 3-hydroxyacyl-CoA dehydrogenase / enoyl-CoA hydratase / 3-hydroxybutyryl-CoA epimerase / enoyl-CoA isomerase: fadB.
3-Oxoadipyl-CoA <=> Succinyl-CoA. Succinyl-CoA + Acetyl-CoA <=> CoA + 3-Oxoadipyl-CoA (R00829, EC 2.3.1.16). Catalysed by acetyl-CoA acyltransferase: CFF01_00095, fadI.
Acetate <=> Acetyl-CoA. ATP + Acetate + CoA <=> AMP + Diphosphate + Acetyl-CoA (R00235, EC 6.2.1.1). Catalysed by acetyl-CoA synthetase: acs (CFF01_11655).
Formate + Tetrahydrofolate <=> 10-Formyltetrahydrofolate. Tetrahydrofolate + Formate + ATP <=> ADP + Orthophosphate + 10-Formyltetrahydrofolate (R00943, EC 6.3.4.3). Catalysed by formate--tetrahydrofolate ligase: CFF01_02160.
10-Formyltetrahydrofolate <=> 5,10-Methenyltetrahydrofolate. 5,10-Methenyltetrahydrofolate + H2O <=> 10-Formyltetrahydrofolate + H+ (R01655, EC 3.5.4.9). Catalysed by methylenetetrahydrofolate dehydrogenase (NADP+) / methenyltetrahydrofolate cyclohydrolase: CFF01_06735.
5,10-Methenyltetrahydrofolate <=> 5,10-Methylenetetrahydrofolate. 5,10-Methylenetetrahydrofolate + NADP+ <=> 5,10-Methenyltetrahydrofolate + NADPH (R01220, EC 1.5.1.5). Catalysed by methylenetetrahydrofolate dehydrogenase (NADP+) / methenyltetrahydrofolate cyclohydrolase: CFF01_06735.
5,10-Methylenetetrahydrofolate <=> 5-Methyltetrahydrofolate. 5-Methyltetrahydrofolate + NAD+ <=> 5,10-Methylenetetrahydrofolate + NADH + H+ (R07168, EC 1.5.1.54). Catalysed by methylenetetrahydrofolate reductase (NADH): metF (CFF01_02495).
E-Phenylitaconyl-CoA <=> (2S)-[(R)-Hydroxy(phenyl)methyl]succinyl-CoA. E-Phenylitaconyl-CoA + H2O <=> (2S)-[(R)-Hydroxy(phenyl)methyl]succinyl-CoA (R05599, EC 4.2.1.180). Catalysed by (E)-benzylidenesuccinyl-CoA hydratase: CFF01_02735.
(2R)-3-Sulfolactate <=> 3-Sulfopyruvate. (2R)-3-Sulfolactate + NAD+ <=> 3-Sulfopyruvate + NADH + H+ (R07136, EC 1.1.1.37). Catalysed by malate dehydrogenase: CFF01_15170.
L-Aspartate <=> 4-Phospho-L-aspartate. ATP + L-Aspartate <=> ADP + 4-Phospho-L-aspartate (R00480, EC 2.7.2.4). Catalysed by aspartate kinase: CFF01_15605; bifunctional aspartokinase / homoserine dehydrogenase 1: CFF01_14005; bifunctional aspartokinase / homoserine dehydrogenase 2: CFF01_02490.
4-Phospho-L-aspartate <=> L-Aspartate 4-semialdehyde. L-Aspartate 4-semialdehyde + Orthophosphate + NADP+ <=> 4-Phospho-L-aspartate + NADPH + H+ (R02291, EC 1.2.1.11). Catalysed by aspartate-semialdehyde dehydrogenase: CFF01_07785.
5-Carboxymethyl-2-hydroxymuconate <=> 5-Carboxy-2-oxohept-3-enedioate (R04379, EC 5.3.3.10). Catalysed by 5-carboxymethyl-2-hydroxymuconate isomerase: CFF01_11810.
3-Oxopropanoate <=> Acetyl-CoA. 3-Oxopropanoate + CoA + NAD+ <=> Acetyl-CoA + CO2 + NADH + H+ (R00705, EC 1.2.1.18, 1.2.1.27). Catalysed by malonate-semialdehyde dehydrogenase (acetylating) / methylmalonate-semialdehyde dehydrogenase: mmsA (CFF01_11010), mmsA (CFF01_14560).
3-Oxopropanoate <=> Acetyl-CoA. 3-Oxopropanoate + CoA + NADP+ <=> Acetyl-CoA + CO2 + NADPH + H+ (R00706, EC 1.2.1.18). Catalysed by malonate-semialdehyde dehydrogenase (acetylating) / methylmalonate-semialdehyde dehydrogenase: mmsA.
Oxaloacetate <=> Phosphoenolpyruvate. ATP + Oxaloacetate <=> ADP + Phosphoenolpyruvate + CO2 (R00341, EC 4.1.1.49). Catalysed by phosphoenolpyruvate carboxykinase (ATP): CFF01_17985.
(S)-Malate <=> Pyruvate + CO2. (S)-Malate + NADP+ <=> Pyruvate + CO2 + NADPH + H+ (R00216, EC 1.1.1.40). Catalysed by malate dehydrogenase (oxaloacetate-decarboxylating)(NADP+): CFF01_01880.
3-(Methylthio)propanoyl-CoA <=> 3-(Methylthio)acryloyl-CoA. 3-(Methylthio)propanoyl-CoA + Acceptor <=> 3-(Methylthio)acryloyl-CoA + Reduced acceptor (R11130, EC 1.3.99.41). Catalysed by 3-(methylsulfanyl)propanoyl-CoA dehydrogenase: CFF01_08410, CFF01_09530.
Thiosulfate <=> Tetrathionate. 2 Thiosulfate + 2 Ferricytochrome c <=> Tetrathionate + 2 Ferrocytochrome c (R00029, EC 1.8.2.2). Catalysed by thiosulfate dehydrogenase: CFF01_02505.
Acetaldehyde <=> Acetate. Acetaldehyde + NADP+ + H2O <=> Acetate + NADPH + H+ (R00711, EC 1.2.1.-). Catalysed by aldehyde dehydrogenase: CFF01_17705.
Glycolate <=> Glyoxylate. Glycolate + NAD+ <=> Glyoxylate + NADH + H+ (R00717, EC 1.1.1.29). Catalysed by glycerate dehydrogenase: CFF01_15070.
Succinate <=> Fumarate. Succinate + 2 Ferricytochrome c <=> Fumarate + 2 Ferrocytochrome c (R13137, EC 1.3.2.4). Catalysed by fumarate reductase (cytochrome): CFF01_15645.
Fumarate + Acetoacetate <=> 4-Fumarylacetoacetate. Acetoacetate + Fumarate <=> 4-Fumarylacetoacetate + H2O (R01364, EC 3.7.1.2). Catalysed by fumarylacetoacetate (FAA) hydrolase: CFF01_12260.
(S)-Malate <=> Glyoxylate. (S)-Malate + CoA <=> Acetyl-CoA + H2O + Glyoxylate (R00472, EC 2.3.3.9). Catalysed by malate synthase: CFF01_13090.
Pyruvate <=> Phosphoenolpyruvate. ATP + Pyruvate <=> ADP + Phosphoenolpyruvate (R00200, EC 2.7.1.40). Catalysed by pyruvate kinase: pyk (CFF01_09075).
